One subsystem of AGORA2 Cutibacterium acnes HL096PA3, a genome-scale metabolic model of Cutibacterium acnes HL096PA3, version 2.01: 5 reactions and 5 genes.

reaction | equation | compartment | EC | gene rule | PMID
UDP-apiose:apigenin 7-O-beta-D-glucoside 2-O-beta-D-apiofuranosyltransferase | Apigenin 7-O-beta-D-glucoside + UDP-apiose <-> Apigenin 7-O-[beta-D-apiosyl-(1->2)-beta-D-glucoside] + H+ + UDP | cytosol | - | HMPREF9337_RS05740 | -
a-galactosidase (melibiose) | H2O + Melibiose -> D-Galactose + D-glucose | cytosol | 3.2.1.22 | WP_073842099.1 | -
a-galactosidase (stachyose) | H2O + Stachyose <-> D-Galactose + Raffinose | cytosol | 3.2.1.22 | WP_073842099.1 | -
Raffinose galactohydrolase | H2O + Raffinose -> D-Galactose + Sucrose | cytosol | 3.2.1.22 | WP_073842099.1 | -
sucrose hydrolyzing enzyme | H2O + Sucrose -> D-Fructose + D-glucose | cytosol | 3.2.1.26 | (HMPREF9337_RS08490 or WP_002517035.1) or HMPREF9337_RS07240 | -

Subsystem: Plant polysaccharide degradation